Pyridoxin (Vitamin B6) Biosynthesis in Photorhabdus laumondii subsp. laumondii TTO1
Subsystem of Photorhabdus luminescens subsp. laumondii TTO1 SEED model (ModelSEED/ProjectNotebooks), a genome-scale metabolic model of Photorhabdus laumondii subsp. laumondii TTO1. It holds 10 reactions and 8 genes.

- ATP + Pyridoxal <-> ADP + Pyridoxal phosphate in the cytosol. ATP:pyridoxal 5'-phosphotransferase (EC 2.7.1.35), encoded by peg.2454.
- H2O + NAD + D-Erythrose4-phosphate <-> NADH + 2 H+ + 4-Phosphoerythronate in the cytosol. D-erythrose 4-phosphate:NAD+ oxidoreductase (EC 1.2.1.72), encoded by (peg.2418) or (peg.913).
- NAD + 4-Phosphoerythronate <-> NADH + H+ + 2-Oxo-3-hydroxy-4-phosphobutanoate in the cytosol. 4-phospho-D-erythronate:NAD+ 2-oxidoreductase (EC 1.1.1.290), encoded by peg.3029.
- 2-Oxoglutarate + 4-(Phosphonooxy)-threonine <-> L-Glutamate + 2-Oxo-3-hydroxy-4-phosphobutanoate in the cytosol. O-Phospho-4-hydroxy-L-threonine:2-oxoglutarate aminotransferase (EC 2.6.1.52), encoded by peg.1532.
- ATP + PM <-> ADP + Pyridoxamine phosphate in the cytosol. ATP:pyridoxal 5'-phosphotransferase (EC 2.7.1.35), encoded by peg.2454.
- H2O + O2 + Pyridoxamine phosphate -> NH3 + Pyridoxal phosphate + H2O2 in the cytosol. Pyridoxamine-5'-phosphate:oxygen oxidoreductase (deaminating) (EC 1.4.3.5), encoded by peg.2456.
- ATP + Pyridoxol <-> ADP + Pyridoxine phosphate in the cytosol. ATP:pyridoxal 5'-phosphotransferase (EC 2.7.1.35), encoded by peg.2454.
- O2 + Pyridoxine phosphate -> Pyridoxal phosphate + H2O2 in the cytosol. Pyridoxine 5-phosphate:oxygen oxidoreductase (deaminating) (EC 1.4.3.5), encoded by peg.2456.
- 1-deoxy-D-xylulose5-phosphate + 3-Amino-2-oxopropyl phosphate -> 2 H2O + Phosphate + 2 H+ + Pyridoxine phosphate in the cytosol. pyridoxine 5'-phosphate synthase (EC 2.6.99.2), encoded by peg.3181.
- NAD + 4-(Phosphonooxy)-threonine <-> NADH + H+ + 2-Amino-3-oxo-4-phosphonooxybutyrate in the cytosol. NAD-dependent threonine 4-phosphate dehydrogenase (EC 1.1.1.262), encoded by peg.580.